# Cardiolipin Biosynthesis CL(16:1(9Z)/18:1(11Z)/18:1(9Z)/16:1(9Z)) (SMP0069104, PW070117)

Organism: Mus musculus
Category: Metabolic

## Reactions and transport
1. NADH + Dihydroxyacetone phosphate + Hydrogen Ion => NAD + Glycerol 3-phosphate; catalyst: Glycerol-3-phosphate dehydrogenase [NAD(+)], cytoplasmic (Gpd1)
2. Palmitoleyl-CoA + Glycerol 3-phosphate => Coenzyme A + LPA(16:1(9Z)/0:0); catalyst: Glycerol-3-phosphate acyltransferase 1, mitochondrial (Gpam)
3. LPA(16:1(9Z)/0:0) + cis-Vaccenoyl-CoA => Coenzyme A + PA(16:1(9Z)/18:1(11Z)); catalyst: 1-acyl-sn-glycerol-3-phosphate acyltransferase epsilon (Agpat5)
4. Transport: PA(16:1(9Z)/18:1(11Z)) [Mitochondrial Outer Membrane] => PA(16:1(9Z)/18:1(11Z)) [Mitochondrial Inner Membrane]
5. PA(16:1(9Z)/18:1(11Z)) + Cytidine triphosphate => CDP-DG(16:1(9Z)/18:1(11Z)) + Pyrophosphate; catalyst: Phosphatidate cytidylyltransferase 2 (Cds2); EC 2.7.7.41
6. CDP-DG(16:1(9Z)/18:1(11Z)) + Glycerol 3-phosphate => Cytidine monophosphate + PGP(16:1(9Z)/18:1(11Z)); catalyst: CDP-diacylglycerol--glycerol-3-phosphate 3-phosphatidyltransferase, mitochondrial (Pgs1); EC 2.7.8.5
7. Water + PGP(16:1(9Z)/18:1(11Z)) => PG(16:1(9Z)/18:1(11Z)) + Phosphate; catalyst: Phosphatidylglycerophosphatase and protein-tyrosine phosphatase 1 (Ptpmt1)
8. PG(16:1(9Z)/18:1(11Z)) + CDP-DG(18:1(9Z)/16:1(9Z)) => Cytidine monophosphate + CL(16:1(9Z)/18:1(11Z)/18:1(9Z)/16:1(9Z)); catalyst: Cardiolipin synthase (CMP-forming) (Crls1)

## Linked pathways
Glycolysis via Dihydroxyacetone phosphate

## Proteins
Glycerol-3-phosphate acyltransferase 1, mitochondrial (Gpam, Q61586); Phosphatidylglycerophosphatase and protein-tyrosine phosphatase 1 (Ptpmt1, Q66GT5); CDP-diacylglycerol--glycerol-3-phosphate 3-phosphatidyltransferase, mitochondrial (Pgs1, Q8BHF7); Phosphatidate cytidylyltransferase 2 (Cds2, Q99L43); 1-acyl-sn-glycerol-3-phosphate acyltransferase epsilon (Agpat5, Q9D1E8); Cardiolipin synthase (CMP-forming) (Crls1, Q80ZM8); Glycerol-3-phosphate dehydrogenase [NAD(+)], cytoplasmic (Gpd1, P13707)

## Metabolites
CDP-DG(16:1(9Z)/18:1(11Z)); CDP-DG(18:1(9Z)/16:1(9Z)); CL(16:1(9Z)/18:1(11Z)/18:1(9Z)/16:1(9Z)); Coenzyme A; Cytidine monophosphate; Cytidine triphosphate; Dihydroxyacetone phosphate; Glycerol 3-phosphate; Hydrogen Ion; LPA(16:1(9Z)/0:0); NAD; NADH; PA(16:1(9Z)/18:1(11Z)); PG(16:1(9Z)/18:1(11Z)); PGP(16:1(9Z)/18:1(11Z)); Palmitoleyl-CoA; Phosphate; Pyrophosphate; Water; cis-Vaccenoyl-CoA

## Description
Cardiolipin (CL) is an important component of the inner mitochondrial membrane where it constitutes about 20% of the total lipid composition. It is essential for the optimal function of numerous enzymes that are involved in mitochondrial energy metabolism (Wikipedia). Cardiolipin biosynthesis occurs mainly in the mitochondria, but there also exists an alternative synthesis route for CDP-diacylglycerol that takes place in the endoplasmic reticulum. This second route may supplement this pathway. All membrane-localized enzymes are coloured dark green in the image. First, dihydroxyacetone phosphate (or glycerone phosphate) from glycolysis is used by the cytosolic enzyme glycerol-3-phosphate dehydrogenase [NAD(+)] to synthesize sn-glycerol 3-phosphate. Second, the mitochondrial outer membrane enzyme glycerol-3-phosphate acyltransferase esterifies an acyl-group to the sn-1 position of sn-glycerol 3-phosphate to form 1-acyl-sn-glycerol 3-phosphate (lysophosphatidic acid or LPA). Third, the enzyme 1-acyl-sn-glycerol-3-phosphate acyltransferase converts LPA into phosphatidic acid (PA or 1,2-diacyl-sn-glycerol 3-phosphate) by esterifying an acyl-group to the sn-2 position of the glycerol backbone. PA is then transferred to the inner mitochondrial membrane to continue cardiolipin synthesis. Fourth, magnesium-dependent phosphatidate cytidylyltransferase catalyzes the conversion of PA into CDP-diacylglycerol. Fifth, CDP-diacylglycerol--glycerol-3-phosphate 3-phosphatidyltransferase synthesizes phosphatidylglycerophosphate (PGP). Sixth, phosphatidylglycerophosphatase and protein-tyrosine phosphatase dephosphorylates PGP to form phosphatidylglycerol (PG). Last, cardiolipin synthase catalyzes the synthesis of cardiolipin by transferring a phosphatidyl group from a second CDP-diacylglycerol to PG. It requires a divalent metal cation cofactor.